pyruvate decarboxylation to acetyl CoA in Streptomyces coelicolor A3(2)
Subsystem of Sco4_ver4 (Streptomyces_coelicolor-GEM), a genome-scale metabolic model of Streptomyces coelicolor A3(2). It holds 3 reactions and 10 genes.

reaction | equation | compartment | EC | gene rule | PMID
RXN0-1132: dihydrolipoamide dehydrogenase;lipoate acetyltransferase N6-(dihydrolipoyl)lysine:NAD+ oxidoreductase;dihydrolipoyl dehydrogenase | Nicotinamide adenine dinucleotide + Pyruvate-dehydrogenase-dihydrolipoate → H+ + Nicotinamide adenine dinucleotide - reduced + Pyruvate-dehydrogenase-lipoate | cytoplasm | 1.8.1.4 | SCO3443 or SCO3460 or SCO0884 or SCO4919 | 13767908, 13471525, 16746974, 10966480
RXN0-1134: pyruvate dehydrogenase (lipoamide);pyruvate:[dihydrolipoyllysine-residue acetyltransferase]-lipoyllysine 2-oxidoreductase | H+ + Pyruvate + Pyruvate-dehydrogenase-lipoate → CO2 + Pyruvate-dehydrogenase-acetylDHlipoyl | cytoplasm | 1.2.4.1 | SCO2183 or SCO2371 or SCO1269 or SCO1270 or SCO7124 | -
RXN0-1133: dihydrolipoamide acetyltransferase;lipoate acetyltransferase;dihydrolipoyllysine-residue acetyltransferase | Acetyl-CoA + Pyruvate-dehydrogenase-dihydrolipoate → Coenzyme A + Pyruvate-dehydrogenase-acetylDHlipoyl | cytoplasm | 2.3.1.12 | SCO3829 | -